Cardiolipin Biosynthesis CL(a-13:0/18:0/18:2(9Z,11Z)/20:0) (SMP0319946)

Organism: Mus musculus
Category: Metabolite Pathway / Metabolic

Reactions among these elements
1. Dihydroxyacetone phosphate + NADH => Glycerol 3-phosphate + NAD; catalysed by Glycerol-3-phosphate dehydrogenase [NAD(+)], cytoplasmic (Gpd1)
2. Anteisotridecanoyl-CoA + Glycerol 3-phosphate => Coenzyme A + LysoPA(a-13:0/0:0); catalysed by Glycerol-3-phosphate acyltransferase

Proteins
Glycerol-3-phosphate dehydrogenase [NAD(+)], cytoplasmic (Gpd1, P13707); Glycerol-3-phosphate dehydrogenase [NAD(+)], cytoplasmic (Gpd1, Q5DTS5); 1-Acyl-sn-glycerol-3-phosphate acyltransferase epsilon (Agpat5, Q9D1E8); 1-acyl-sn-glycerol-3-phosphate acyltransferase epsilon (Agpat5, Q8CGN6); Phosphatidate cytidylyltransferase 2 (Cds2, Q99L43); Phosphatidate cytidylyltransferase 2 (Cds2, Q6NSU1); CDP-diacylglycerol--glycerol-3-phosphate 3-phosphatidyltransferase, mitochondrial (Pgs1, Q8BHF7); CDP-diacylglycerol--glycerol-3-phosphate 3-phosphatidyltransferase, mitochondrial (Pgs1, Q8R4R7); Phosphatidylglycerophosphatase and protein-tyrosine phosphatase 1 (Ptpmt1, Q66GT5); Phosphatidylglycerophosphatase and protein-tyrosine phosphatase 1 (Ptpmt1, Q9D622); Glycerol-3-phosphate acyltransferase; Cardiolipin synthase

Genes in the diagram
Gpam, Crls1

Metabolites
Anteisotridecanoyl-CoA; Coenzyme A; Cytidine monophosphate; Cytidine triphosphate; Dihydroxyacetone phosphate; Glycerol 3-phosphate; Hydrogen Ion; LysoPA(a-13:0/0:0); NAD; NADH; PG(16:0/16:0); Phosphate; Pyrophosphate; Stearoyl-CoA; Water

Description
Cardiolipin (CL) is an important component of the inner mitochondrial membrane where it constitutes about 20% of the total lipid composition. It is essential for the optimal function of numerous enzymes that are involved in mitochondrial energy metabolism (Wikipedia). Cardiolipin biosynthesis occurs mainly in the mitochondria, but there also exists an alternative synthesis route for CDP-diacylglycerol that takes place in the endoplasmic reticulum. This second route may supplement this pathway. All membrane-localized enzymes are coloured dark green in the image. First, dihydroxyacetone phosphate (or glycerone phosphate) from glycolysis is used by the cytosolic enzyme glycerol-3-phosphate dehydrogenase [NAD(+)] to synthesize sn-glycerol 3-phosphate. Second, the mitochondrial outer membrane enzyme glycerol-3-phosphate acyltransferase esterifies an acyl-group to the sn-1 position of sn-glycerol 3-phosphate to form 1-acyl-sn-glycerol 3-phosphate (lysophosphatidic acid or LPA). Third, the enzyme 1-acyl-sn-glycerol-3-phosphate acyltransferase converts LPA into phosphatidic acid (PA or 1,2-diacyl-sn-glycerol 3-phosphate) by esterifying an acyl-group to the sn-2 position of the glycerol backbone. PA is then transferred to the inner mitochondrial membrane to continue cardiolipin synthesis. Fourth, magnesium-dependent phosphatidate cytidylyltransferase catalyzes the conversion of PA into CDP-diacylglycerol. Fifth, CDP-diacylglycerol--glycerol-3-phosphate 3-phosphatidyltransferase synthesizes phosphatidylglycerophosphate (PGP). Sixth, phosphatidylglycerophosphatase and protein-tyrosine phosphatase dephosphorylates PGP to form phosphatidylglycerol (PG). Last, cardiolipin synthase catalyzes the synthesis of cardiolipin by transferring a phosphatidyl group from a second CDP-diacylglycerol to PG. It requires a divalent metal cation cofactor.

References
PMID 3027100, PMID 3755721, PMID 3015943, PMID 1721057, PMID 16682971, PMID 16141072